Reactions with no subsystem in Saccharomyces cerevisiae S288C (part 107 of 120)
Subsystem of modelSCE_hLF (edkerk/pcSecYeastSpecies), a genome-scale metabolic model of Saccharomyces cerevisiae S288C. It holds 21266 reactions and 874 genes.

19978. r_YCR067C_peptide_translation
   4266 H2O + 2133 ATP + 2133 GTP + 68 Ala-tRNA(Ala) + 25 Arg-tRNA(Arg) + 65 Asn-tRNA(Asn) + 56 Asp-tRNA(Asp) + 2 Cys-tRNA(Cys) + 21 Gln-tRNA(Gln) + 71 Glu-tRNA(Glu) + 36 Gly-tRNA(Gly) + 17 His-tRNA(His) + 76 Ile-tRNA(Ile) + 77 Leu-tRNA(Leu) + 45 Lys-tRNA(Lys) + 17 Met-tRNA(Met) + 44 Phe-tRNA(Phe) + 49 Pro-tRNA(Pro) + 195 Ser-tRNA(Ser) + 102 Thr-tRNA(Thr) + 2 Trp-tRNA(Trp) + 19 Tyr-tRNA(Tyr) + 79 Val-tRNA(Val) => 4266 H+ + 4266 phosphate + 2133 ADP + 2133 GDP + 68 tRNA(Ala) + 25 tRNA(Arg) + 65 tRNA(Asn) + 56 tRNA(Asp) + 2 tRNA(Cys) + 21 tRNA(Gln) + 71 tRNA(Glu) + 36 tRNA(Gly) + 17 tRNA(His) + 76 tRNA(Ile) + 77 tRNA(Leu) + 45 tRNA(Lys) + 17 tRNA(Met) + 44 tRNA(Phe) + 49 tRNA(Pro) + 195 tRNA(Ser) + 102 tRNA(Thr) + 2 tRNA(Trp) + 19 tRNA(Tyr) + 79 tRNA(Val) + YCR067C_peptide  (cytoplasm)

19979. r_YDL058W_peptide_translation
   7166 H2O + 3583 ATP + 3583 GTP + 85 Ala-tRNA(Ala) + 60 Arg-tRNA(Arg) + 114 Asn-tRNA(Asn) + 112 Asp-tRNA(Asp) + 9 Cys-tRNA(Cys) + 89 Gln-tRNA(Gln) + 256 Glu-tRNA(Glu) + 36 Gly-tRNA(Gly) + 22 His-tRNA(His) + 116 Ile-tRNA(Ile) + 216 Leu-tRNA(Leu) + 204 Lys-tRNA(Lys) + 27 Met-tRNA(Met) + 50 Phe-tRNA(Phe) + 28 Pro-tRNA(Pro) + 158 Ser-tRNA(Ser) + 100 Thr-tRNA(Thr) + 7 Trp-tRNA(Trp) + 34 Tyr-tRNA(Tyr) + 68 Val-tRNA(Val) => 7166 H+ + 7166 phosphate + 3583 ADP + 3583 GDP + 85 tRNA(Ala) + 60 tRNA(Arg) + 114 tRNA(Asn) + 112 tRNA(Asp) + 9 tRNA(Cys) + 89 tRNA(Gln) + 256 tRNA(Glu) + 36 tRNA(Gly) + 22 tRNA(His) + 116 tRNA(Ile) + 216 tRNA(Leu) + 204 tRNA(Lys) + 27 tRNA(Met) + 50 tRNA(Phe) + 28 tRNA(Pro) + 158 tRNA(Ser) + 100 tRNA(Thr) + 7 tRNA(Trp) + 34 tRNA(Tyr) + 68 tRNA(Val) + YDL058W_peptide  (cytoplasm)

19980. r_YDL092W_peptide_translation
   590 H2O + 295 ATP + 295 GTP + 7 Ala-tRNA(Ala) + 5 Arg-tRNA(Arg) + 8 Asn-tRNA(Asn) + 7 Asp-tRNA(Asp) + 2 Cys-tRNA(Cys) + 4 Gln-tRNA(Gln) + 9 Glu-tRNA(Glu) + 8 Gly-tRNA(Gly) + 4 His-tRNA(His) + 6 Ile-tRNA(Ile) + 9 Leu-tRNA(Leu) + 23 Lys-tRNA(Lys) + 4 Met-tRNA(Met) + 6 Phe-tRNA(Phe) + 5 Pro-tRNA(Pro) + 17 Ser-tRNA(Ser) + 9 Thr-tRNA(Thr) + Trp-tRNA(Trp) + 4 Tyr-tRNA(Tyr) + 9 Val-tRNA(Val) => 590 H+ + 590 phosphate + 295 ADP + 295 GDP + 7 tRNA(Ala) + 5 tRNA(Arg) + 8 tRNA(Asn) + 7 tRNA(Asp) + 2 tRNA(Cys) + 4 tRNA(Gln) + 9 tRNA(Glu) + 8 tRNA(Gly) + 4 tRNA(His) + 6 tRNA(Ile) + 9 tRNA(Leu) + 23 tRNA(Lys) + 4 tRNA(Met) + 6 tRNA(Phe) + 5 tRNA(Pro) + 17 tRNA(Ser) + 9 tRNA(Thr) + tRNA(Trp) + 4 tRNA(Tyr) + 9 tRNA(Val) + YDL092W_peptide  (cytoplasm)

19981. r_YDL099W_peptide_translation
   1370 H2O + 685 ATP + 685 GTP + 20 Ala-tRNA(Ala) + 9 Arg-tRNA(Arg) + 33 Asn-tRNA(Asn) + 25 Asp-tRNA(Asp) + 22 Gln-tRNA(Gln) + 51 Glu-tRNA(Glu) + 15 Gly-tRNA(Gly) + His-tRNA(His) + 14 Ile-tRNA(Ile) + 19 Leu-tRNA(Leu) + 37 Lys-tRNA(Lys) + 8 Met-tRNA(Met) + 6 Phe-tRNA(Phe) + 8 Pro-tRNA(Pro) + 25 Ser-tRNA(Ser) + 30 Thr-tRNA(Thr) + 3 Trp-tRNA(Trp) + 16 Val-tRNA(Val) => 1370 H+ + 1370 phosphate + 685 ADP + 685 GDP + 20 tRNA(Ala) + 9 tRNA(Arg) + 33 tRNA(Asn) + 25 tRNA(Asp) + 22 tRNA(Gln) + 51 tRNA(Glu) + 15 tRNA(Gly) + tRNA(His) + 14 tRNA(Ile) + 19 tRNA(Leu) + 37 tRNA(Lys) + 8 tRNA(Met) + 6 tRNA(Phe) + 8 tRNA(Pro) + 25 tRNA(Ser) + 30 tRNA(Thr) + 3 tRNA(Trp) + 16 tRNA(Val) + YDL099W_peptide  (cytoplasm)

19982. r_YDL126C_peptide_translation
   3346 H2O + 1673 ATP + 1673 GTP + 81 Ala-tRNA(Ala) + 51 Arg-tRNA(Arg) + 42 Asn-tRNA(Asn) + 69 Asp-tRNA(Asp) + 4 Cys-tRNA(Cys) + 20 Gln-tRNA(Gln) + 73 Glu-tRNA(Glu) + 59 Gly-tRNA(Gly) + 11 His-tRNA(His) + 51 Ile-tRNA(Ile) + 69 Leu-tRNA(Leu) + 49 Lys-tRNA(Lys) + 24 Met-tRNA(Met) + 28 Phe-tRNA(Phe) + 41 Pro-tRNA(Pro) + 40 Ser-tRNA(Ser) + 39 Thr-tRNA(Thr) + 3 Trp-tRNA(Trp) + 18 Tyr-tRNA(Tyr) + 64 Val-tRNA(Val) => 3346 H+ + 3346 phosphate + 1673 ADP + 1673 GDP + 81 tRNA(Ala) + 51 tRNA(Arg) + 42 tRNA(Asn) + 69 tRNA(Asp) + 4 tRNA(Cys) + 20 tRNA(Gln) + 73 tRNA(Glu) + 59 tRNA(Gly) + 11 tRNA(His) + 51 tRNA(Ile) + 69 tRNA(Leu) + 49 tRNA(Lys) + 24 tRNA(Met) + 28 tRNA(Phe) + 41 tRNA(Pro) + 40 tRNA(Ser) + 39 tRNA(Thr) + 3 tRNA(Trp) + 18 tRNA(Tyr) + 64 tRNA(Val) + YDL126C_peptide  (cytoplasm)

19983. r_YDL145C_peptide_translation
   4810 H2O + 2405 ATP + 2405 GTP + 91 Ala-tRNA(Ala) + 55 Arg-tRNA(Arg) + 55 Asn-tRNA(Asn) + 75 Asp-tRNA(Asp) + 11 Cys-tRNA(Cys) + 52 Gln-tRNA(Gln) + 86 Glu-tRNA(Glu) + 62 Gly-tRNA(Gly) + 30 His-tRNA(His) + 82 Ile-tRNA(Ile) + 112 Leu-tRNA(Leu) + 79 Lys-tRNA(Lys) + 20 Met-tRNA(Met) + 52 Phe-tRNA(Phe) + 51 Pro-tRNA(Pro) + 81 Ser-tRNA(Ser) + 67 Thr-tRNA(Thr) + 19 Trp-tRNA(Trp) + 38 Tyr-tRNA(Tyr) + 84 Val-tRNA(Val) => 4810 H+ + 4810 phosphate + 2405 ADP + 2405 GDP + 91 tRNA(Ala) + 55 tRNA(Arg) + 55 tRNA(Asn) + 75 tRNA(Asp) + 11 tRNA(Cys) + 52 tRNA(Gln) + 86 tRNA(Glu) + 62 tRNA(Gly) + 30 tRNA(His) + 82 tRNA(Ile) + 112 tRNA(Leu) + 79 tRNA(Lys) + 20 tRNA(Met) + 52 tRNA(Phe) + 51 tRNA(Pro) + 81 tRNA(Ser) + 67 tRNA(Thr) + 19 tRNA(Trp) + 38 tRNA(Tyr) + 84 tRNA(Val) + YDL145C_peptide  (cytoplasm)

19984. r_YDL192W_peptide_translation
   730 H2O + 365 ATP + 365 GTP + 11 Ala-tRNA(Ala) + 12 Arg-tRNA(Arg) + 12 Asn-tRNA(Asn) + 7 Asp-tRNA(Asp) + Cys-tRNA(Cys) + 5 Gln-tRNA(Gln) + 14 Glu-tRNA(Glu) + 15 Gly-tRNA(Gly) + 2 His-tRNA(His) + 11 Ile-tRNA(Ile) + 19 Leu-tRNA(Leu) + 9 Lys-tRNA(Lys) + 7 Met-tRNA(Met) + 8 Phe-tRNA(Phe) + 3 Pro-tRNA(Pro) + 12 Ser-tRNA(Ser) + 12 Thr-tRNA(Thr) + 5 Trp-tRNA(Trp) + 5 Tyr-tRNA(Tyr) + 12 Val-tRNA(Val) => 730 H+ + 730 phosphate + 365 ADP + 365 GDP + 11 tRNA(Ala) + 12 tRNA(Arg) + 12 tRNA(Asn) + 7 tRNA(Asp) + tRNA(Cys) + 5 tRNA(Gln) + 14 tRNA(Glu) + 15 tRNA(Gly) + 2 tRNA(His) + 11 tRNA(Ile) + 19 tRNA(Leu) + 9 tRNA(Lys) + 7 tRNA(Met) + 8 tRNA(Phe) + 3 tRNA(Pro) + 12 tRNA(Ser) + 12 tRNA(Thr) + 5 tRNA(Trp) + 5 tRNA(Tyr) + 12 tRNA(Val) + YDL192W_peptide  (cytoplasm)

19985. r_YDL195W_peptide_translation
   5098 H2O + 2549 ATP + 2549 GTP + 107 Ala-tRNA(Ala) + 27 Arg-tRNA(Arg) + 100 Asn-tRNA(Asn) + 59 Asp-tRNA(Asp) + 7 Cys-tRNA(Cys) + 57 Gln-tRNA(Gln) + 75 Glu-tRNA(Glu) + 53 Gly-tRNA(Gly) + 22 His-tRNA(His) + 60 Ile-tRNA(Ile) + 110 Leu-tRNA(Leu) + 82 Lys-tRNA(Lys) + 21 Met-tRNA(Met) + 43 Phe-tRNA(Phe) + 111 Pro-tRNA(Pro) + 141 Ser-tRNA(Ser) + 94 Thr-tRNA(Thr) + 19 Trp-tRNA(Trp) + 25 Tyr-tRNA(Tyr) + 61 Val-tRNA(Val) => 5098 H+ + 5098 phosphate + 2549 ADP + 2549 GDP + 107 tRNA(Ala) + 27 tRNA(Arg) + 100 tRNA(Asn) + 59 tRNA(Asp) + 7 tRNA(Cys) + 57 tRNA(Gln) + 75 tRNA(Glu) + 53 tRNA(Gly) + 22 tRNA(His) + 60 tRNA(Ile) + 110 tRNA(Leu) + 82 tRNA(Lys) + 21 tRNA(Met) + 43 tRNA(Phe) + 111 tRNA(Pro) + 141 tRNA(Ser) + 94 tRNA(Thr) + 19 tRNA(Trp) + 25 tRNA(Tyr) + 61 tRNA(Val) + YDL195W_peptide  (cytoplasm)

19986. r_YDL229W_peptide_translation
   2458 H2O + 1229 ATP + 1229 GTP + 62 Ala-tRNA(Ala) + 29 Arg-tRNA(Arg) + 22 Asn-tRNA(Asn) + 38 Asp-tRNA(Asp) + 3 Cys-tRNA(Cys) + 24 Gln-tRNA(Gln) + 50 Glu-tRNA(Glu) + 42 Gly-tRNA(Gly) + 5 His-tRNA(His) + 35 Ile-tRNA(Ile) + 51 Leu-tRNA(Leu) + 47 Lys-tRNA(Lys) + 11 Met-tRNA(Met) + 26 Phe-tRNA(Phe) + 20 Pro-tRNA(Pro) + 43 Ser-tRNA(Ser) + 45 Thr-tRNA(Thr) + Trp-tRNA(Trp) + 9 Tyr-tRNA(Tyr) + 51 Val-tRNA(Val) => 2458 H+ + 2458 phosphate + 1229 ADP + 1229 GDP + 62 tRNA(Ala) + 29 tRNA(Arg) + 22 tRNA(Asn) + 38 tRNA(Asp) + 3 tRNA(Cys) + 24 tRNA(Gln) + 50 tRNA(Glu) + 42 tRNA(Gly) + 5 tRNA(His) + 35 tRNA(Ile) + 51 tRNA(Leu) + 47 tRNA(Lys) + 11 tRNA(Met) + 26 tRNA(Phe) + 20 tRNA(Pro) + 43 tRNA(Ser) + 45 tRNA(Thr) + tRNA(Trp) + 9 tRNA(Tyr) + 51 tRNA(Val) + YDL229W_peptide  (cytoplasm)

19987. r_YDL232W_peptide_translation
   150 H2O + 75 ATP + 75 GTP + 2 Ala-tRNA(Ala) + 2 Asn-tRNA(Asn) + 2 Asp-tRNA(Asp) + Gln-tRNA(Gln) + Glu-tRNA(Glu) + Gly-tRNA(Gly) + His-tRNA(His) + 5 Ile-tRNA(Ile) + 3 Leu-tRNA(Leu) + Lys-tRNA(Lys) + 5 Met-tRNA(Met) + Phe-tRNA(Phe) + Pro-tRNA(Pro) + 4 Ser-tRNA(Ser) + 3 Thr-tRNA(Thr) + Tyr-tRNA(Tyr) + 3 Val-tRNA(Val) => 150 H+ + 150 phosphate + 75 ADP + 75 GDP + 2 tRNA(Ala) + 2 tRNA(Asn) + 2 tRNA(Asp) + tRNA(Gln) + tRNA(Glu) + tRNA(Gly) + tRNA(His) + 5 tRNA(Ile) + 3 tRNA(Leu) + tRNA(Lys) + 5 tRNA(Met) + tRNA(Phe) + tRNA(Pro) + 4 tRNA(Ser) + 3 tRNA(Thr) + tRNA(Tyr) + 3 tRNA(Val) + YDL232W_peptide  (cytoplasm)

19988. r_YDR057W_peptide_translation
   2174 H2O + 1087 ATP + 1087 GTP + 26 Ala-tRNA(Ala) + 19 Arg-tRNA(Arg) + 46 Asn-tRNA(Asn) + 37 Asp-tRNA(Asp) + 9 Cys-tRNA(Cys) + 20 Gln-tRNA(Gln) + 50 Glu-tRNA(Glu) + 30 Gly-tRNA(Gly) + 8 His-tRNA(His) + 47 Ile-tRNA(Ile) + 48 Leu-tRNA(Leu) + 27 Lys-tRNA(Lys) + 14 Met-tRNA(Met) + 21 Phe-tRNA(Phe) + 15 Pro-tRNA(Pro) + 42 Ser-tRNA(Ser) + 31 Thr-tRNA(Thr) + 5 Trp-tRNA(Trp) + 19 Tyr-tRNA(Tyr) + 29 Val-tRNA(Val) => 2174 H+ + 2174 phosphate + 1087 ADP + 1087 GDP + 26 tRNA(Ala) + 19 tRNA(Arg) + 46 tRNA(Asn) + 37 tRNA(Asp) + 9 tRNA(Cys) + 20 tRNA(Gln) + 50 tRNA(Glu) + 30 tRNA(Gly) + 8 tRNA(His) + 47 tRNA(Ile) + 48 tRNA(Leu) + 27 tRNA(Lys) + 14 tRNA(Met) + 21 tRNA(Phe) + 15 tRNA(Pro) + 42 tRNA(Ser) + 31 tRNA(Thr) + 5 tRNA(Trp) + 19 tRNA(Tyr) + 29 tRNA(Val) + YDR057W_peptide  (cytoplasm)

19989. r_YDR086C_peptide_translation
   326 H2O + 163 ATP + 163 GTP + 7 Ala-tRNA(Ala) + 3 Arg-tRNA(Arg) + 2 Asn-tRNA(Asn) + Asp-tRNA(Asp) + Cys-tRNA(Cys) + 3 Gln-tRNA(Gln) + 8 Glu-tRNA(Glu) + 6 Gly-tRNA(Gly) + His-tRNA(His) + 10 Ile-tRNA(Ile) + 4 Leu-tRNA(Leu) + 11 Lys-tRNA(Lys) + 2 Met-tRNA(Met) + 3 Phe-tRNA(Phe) + 3 Pro-tRNA(Pro) + 2 Ser-tRNA(Ser) + 2 Thr-tRNA(Thr) + 3 Tyr-tRNA(Tyr) + 9 Val-tRNA(Val) => 326 H+ + 326 phosphate + 163 ADP + 163 GDP + 7 tRNA(Ala) + 3 tRNA(Arg) + 2 tRNA(Asn) + tRNA(Asp) + tRNA(Cys) + 3 tRNA(Gln) + 8 tRNA(Glu) + 6 tRNA(Gly) + tRNA(His) + 10 tRNA(Ile) + 4 tRNA(Leu) + 11 tRNA(Lys) + 2 tRNA(Met) + 3 tRNA(Phe) + 3 tRNA(Pro) + 2 tRNA(Ser) + 2 tRNA(Thr) + 3 tRNA(Tyr) + 9 tRNA(Val) + YDR086C_peptide  (cytoplasm)

19990. r_YDR166C_peptide_translation
   3890 H2O + 1945 ATP + 1945 GTP + 25 Ala-tRNA(Ala) + 33 Arg-tRNA(Arg) + 91 Asn-tRNA(Asn) + 51 Asp-tRNA(Asp) + 14 Cys-tRNA(Cys) + 57 Gln-tRNA(Gln) + 67 Glu-tRNA(Glu) + 32 Gly-tRNA(Gly) + 11 His-tRNA(His) + 93 Ile-tRNA(Ile) + 109 Leu-tRNA(Leu) + 72 Lys-tRNA(Lys) + 15 Met-tRNA(Met) + 52 Phe-tRNA(Phe) + 27 Pro-tRNA(Pro) + 95 Ser-tRNA(Ser) + 54 Thr-tRNA(Thr) + 10 Trp-tRNA(Trp) + 32 Tyr-tRNA(Tyr) + 32 Val-tRNA(Val) => 3890 H+ + 3890 phosphate + 1945 ADP + 1945 GDP + 25 tRNA(Ala) + 33 tRNA(Arg) + 91 tRNA(Asn) + 51 tRNA(Asp) + 14 tRNA(Cys) + 57 tRNA(Gln) + 67 tRNA(Glu) + 32 tRNA(Gly) + 11 tRNA(His) + 93 tRNA(Ile) + 109 tRNA(Leu) + 72 tRNA(Lys) + 15 tRNA(Met) + 52 tRNA(Phe) + 27 tRNA(Pro) + 95 tRNA(Ser) + 54 tRNA(Thr) + 10 tRNA(Trp) + 32 tRNA(Tyr) + 32 tRNA(Val) + YDR166C_peptide  (cytoplasm)

19991. r_YDR238C_peptide_translation
   3898 H2O + 1949 ATP + 1949 GTP + 76 Ala-tRNA(Ala) + 37 Arg-tRNA(Arg) + 53 Asn-tRNA(Asn) + 63 Asp-tRNA(Asp) + 10 Cys-tRNA(Cys) + 34 Gln-tRNA(Gln) + 73 Glu-tRNA(Glu) + 33 Gly-tRNA(Gly) + 20 His-tRNA(His) + 76 Ile-tRNA(Ile) + 112 Leu-tRNA(Leu) + 74 Lys-tRNA(Lys) + 21 Met-tRNA(Met) + 33 Phe-tRNA(Phe) + 33 Pro-tRNA(Pro) + 65 Ser-tRNA(Ser) + 56 Thr-tRNA(Thr) + 5 Trp-tRNA(Trp) + 23 Tyr-tRNA(Tyr) + 77 Val-tRNA(Val) => 3898 H+ + 3898 phosphate + 1949 ADP + 1949 GDP + 76 tRNA(Ala) + 37 tRNA(Arg) + 53 tRNA(Asn) + 63 tRNA(Asp) + 10 tRNA(Cys) + 34 tRNA(Gln) + 73 tRNA(Glu) + 33 tRNA(Gly) + 20 tRNA(His) + 76 tRNA(Ile) + 112 tRNA(Leu) + 74 tRNA(Lys) + 21 tRNA(Met) + 33 tRNA(Phe) + 33 tRNA(Pro) + 65 tRNA(Ser) + 56 tRNA(Thr) + 5 tRNA(Trp) + 23 tRNA(Tyr) + 77 tRNA(Val) + YDR238C_peptide  (cytoplasm)

19992. r_YDR245W_peptide_translation
   1578 H2O + 789 ATP + 789 GTP + 15 Ala-tRNA(Ala) + 26 Arg-tRNA(Arg) + 22 Asn-tRNA(Asn) + 22 Asp-tRNA(Asp) + 5 Cys-tRNA(Cys) + 11 Gln-tRNA(Gln) + 31 Glu-tRNA(Glu) + 19 Gly-tRNA(Gly) + 7 His-tRNA(His) + 24 Ile-tRNA(Ile) + 39 Leu-tRNA(Leu) + 25 Lys-tRNA(Lys) + 11 Met-tRNA(Met) + 20 Phe-tRNA(Phe) + 16 Pro-tRNA(Pro) + 37 Ser-tRNA(Ser) + 16 Thr-tRNA(Thr) + 18 Trp-tRNA(Trp) + 20 Tyr-tRNA(Tyr) + 10 Val-tRNA(Val) => 1578 H+ + 1578 phosphate + 789 ADP + 789 GDP + 15 tRNA(Ala) + 26 tRNA(Arg) + 22 tRNA(Asn) + 22 tRNA(Asp) + 5 tRNA(Cys) + 11 tRNA(Gln) + 31 tRNA(Glu) + 19 tRNA(Gly) + 7 tRNA(His) + 24 tRNA(Ile) + 39 tRNA(Leu) + 25 tRNA(Lys) + 11 tRNA(Met) + 20 tRNA(Phe) + 16 tRNA(Pro) + 37 tRNA(Ser) + 16 tRNA(Thr) + 18 tRNA(Trp) + 20 tRNA(Tyr) + 10 tRNA(Val) + YDR245W_peptide  (cytoplasm)

19993. r_YDR246W_peptide_translation
   882 H2O + 441 ATP + 441 GTP + 9 Ala-tRNA(Ala) + 8 Arg-tRNA(Arg) + 20 Asn-tRNA(Asn) + 11 Asp-tRNA(Asp) + 2 Cys-tRNA(Cys) + 13 Gln-tRNA(Gln) + 9 Glu-tRNA(Glu) + 11 Gly-tRNA(Gly) + 2 His-tRNA(His) + 15 Ile-tRNA(Ile) + 19 Leu-tRNA(Leu) + 16 Lys-tRNA(Lys) + 9 Met-tRNA(Met) + 11 Phe-tRNA(Phe) + 10 Pro-tRNA(Pro) + 18 Ser-tRNA(Ser) + 18 Thr-tRNA(Thr) + Trp-tRNA(Trp) + 9 Tyr-tRNA(Tyr) + 9 Val-tRNA(Val) => 882 H+ + 882 phosphate + 441 ADP + 441 GDP + 9 tRNA(Ala) + 8 tRNA(Arg) + 20 tRNA(Asn) + 11 tRNA(Asp) + 2 tRNA(Cys) + 13 tRNA(Gln) + 9 tRNA(Glu) + 11 tRNA(Gly) + 2 tRNA(His) + 15 tRNA(Ile) + 19 tRNA(Leu) + 16 tRNA(Lys) + 9 tRNA(Met) + 11 tRNA(Phe) + 10 tRNA(Pro) + 18 tRNA(Ser) + 18 tRNA(Thr) + tRNA(Trp) + 9 tRNA(Tyr) + 9 tRNA(Val) + YDR246W_peptide  (cytoplasm)

19994. r_YDR292C_peptide_translation
   2490 H2O + 1245 ATP + 1245 GTP + 32 Ala-tRNA(Ala) + 19 Arg-tRNA(Arg) + 46 Asn-tRNA(Asn) + 42 Asp-tRNA(Asp) + 4 Cys-tRNA(Cys) + 35 Gln-tRNA(Gln) + 33 Glu-tRNA(Glu) + 43 Gly-tRNA(Gly) + 13 His-tRNA(His) + 30 Ile-tRNA(Ile) + 60 Leu-tRNA(Leu) + 54 Lys-tRNA(Lys) + 12 Met-tRNA(Met) + 30 Phe-tRNA(Phe) + 13 Pro-tRNA(Pro) + 52 Ser-tRNA(Ser) + 41 Thr-tRNA(Thr) + 5 Trp-tRNA(Trp) + 15 Tyr-tRNA(Tyr) + 43 Val-tRNA(Val) => 2490 H+ + 2490 phosphate + 1245 ADP + 1245 GDP + 32 tRNA(Ala) + 19 tRNA(Arg) + 46 tRNA(Asn) + 42 tRNA(Asp) + 4 tRNA(Cys) + 35 tRNA(Gln) + 33 tRNA(Glu) + 43 tRNA(Gly) + 13 tRNA(His) + 30 tRNA(Ile) + 60 tRNA(Leu) + 54 tRNA(Lys) + 12 tRNA(Met) + 30 tRNA(Phe) + 13 tRNA(Pro) + 52 tRNA(Ser) + 41 tRNA(Thr) + 5 tRNA(Trp) + 15 tRNA(Tyr) + 43 tRNA(Val) + YDR292C_peptide  (cytoplasm)

19995. r_YDR320C_peptide_translation
   2678 H2O + 1339 ATP + 1339 GTP + 35 Ala-tRNA(Ala) + 19 Arg-tRNA(Arg) + 53 Asn-tRNA(Asn) + 56 Asp-tRNA(Asp) + 2 Cys-tRNA(Cys) + 15 Gln-tRNA(Gln) + 47 Glu-tRNA(Glu) + 18 Gly-tRNA(Gly) + 9 His-tRNA(His) + 43 Ile-tRNA(Ile) + 59 Leu-tRNA(Leu) + 64 Lys-tRNA(Lys) + 15 Met-tRNA(Met) + 25 Phe-tRNA(Phe) + 39 Pro-tRNA(Pro) + 80 Ser-tRNA(Ser) + 45 Thr-tRNA(Thr) + 7 Trp-tRNA(Trp) + 15 Tyr-tRNA(Tyr) + 23 Val-tRNA(Val) => 2678 H+ + 2678 phosphate + 1339 ADP + 1339 GDP + 35 tRNA(Ala) + 19 tRNA(Arg) + 53 tRNA(Asn) + 56 tRNA(Asp) + 2 tRNA(Cys) + 15 tRNA(Gln) + 47 tRNA(Glu) + 18 tRNA(Gly) + 9 tRNA(His) + 43 tRNA(Ile) + 59 tRNA(Leu) + 64 tRNA(Lys) + 15 tRNA(Met) + 25 tRNA(Phe) + 39 tRNA(Pro) + 80 tRNA(Ser) + 45 tRNA(Thr) + 7 tRNA(Trp) + 15 tRNA(Tyr) + 23 tRNA(Val) + YDR320C_peptide  (cytoplasm)

19996. r_YDR331W_peptide_translation
   1650 H2O + 825 ATP + 825 GTP + 23 Ala-tRNA(Ala) + 16 Arg-tRNA(Arg) + 29 Asn-tRNA(Asn) + 37 Asp-tRNA(Asp) + 4 Cys-tRNA(Cys) + 11 Gln-tRNA(Gln) + 21 Glu-tRNA(Glu) + 12 Gly-tRNA(Gly) + 14 His-tRNA(His) + 30 Ile-tRNA(Ile) + 39 Leu-tRNA(Leu) + 20 Lys-tRNA(Lys) + 12 Met-tRNA(Met) + 25 Phe-tRNA(Phe) + 9 Pro-tRNA(Pro) + 34 Ser-tRNA(Ser) + 27 Thr-tRNA(Thr) + 4 Trp-tRNA(Trp) + 20 Tyr-tRNA(Tyr) + 25 Val-tRNA(Val) => 1650 H+ + 1650 phosphate + 825 ADP + 825 GDP + 23 tRNA(Ala) + 16 tRNA(Arg) + 29 tRNA(Asn) + 37 tRNA(Asp) + 4 tRNA(Cys) + 11 tRNA(Gln) + 21 tRNA(Glu) + 12 tRNA(Gly) + 14 tRNA(His) + 30 tRNA(Ile) + 39 tRNA(Leu) + 20 tRNA(Lys) + 12 tRNA(Met) + 25 tRNA(Phe) + 9 tRNA(Pro) + 34 tRNA(Ser) + 27 tRNA(Thr) + 4 tRNA(Trp) + 20 tRNA(Tyr) + 25 tRNA(Val) + YDR331W_peptide  (cytoplasm)

19997. r_YDR358W_peptide_translation
   2234 H2O + 1117 ATP + 1117 GTP + 33 Ala-tRNA(Ala) + 22 Arg-tRNA(Arg) + 34 Asn-tRNA(Asn) + 41 Asp-tRNA(Asp) + 4 Cys-tRNA(Cys) + 28 Gln-tRNA(Gln) + 41 Glu-tRNA(Glu) + 22 Gly-tRNA(Gly) + 6 His-tRNA(His) + 31 Ile-tRNA(Ile) + 70 Leu-tRNA(Leu) + 50 Lys-tRNA(Lys) + 10 Met-tRNA(Met) + 14 Phe-tRNA(Phe) + 29 Pro-tRNA(Pro) + 55 Ser-tRNA(Ser) + 27 Thr-tRNA(Thr) + 2 Trp-tRNA(Trp) + 14 Tyr-tRNA(Tyr) + 25 Val-tRNA(Val) => 2234 H+ + 2234 phosphate + 1117 ADP + 1117 GDP + 33 tRNA(Ala) + 22 tRNA(Arg) + 34 tRNA(Asn) + 41 tRNA(Asp) + 4 tRNA(Cys) + 28 tRNA(Gln) + 41 tRNA(Glu) + 22 tRNA(Gly) + 6 tRNA(His) + 31 tRNA(Ile) + 70 tRNA(Leu) + 50 tRNA(Lys) + 10 tRNA(Met) + 14 tRNA(Phe) + 29 tRNA(Pro) + 55 tRNA(Ser) + 27 tRNA(Thr) + 2 tRNA(Trp) + 14 tRNA(Tyr) + 25 tRNA(Val) + YDR358W_peptide  (cytoplasm)

19998. r_YDR434W_peptide_translation
   2142 H2O + 1071 ATP + 1071 GTP + 25 Ala-tRNA(Ala) + 11 Arg-tRNA(Arg) + 35 Asn-tRNA(Asn) + 33 Asp-tRNA(Asp) + 4 Cys-tRNA(Cys) + 24 Gln-tRNA(Gln) + 34 Glu-tRNA(Glu) + 22 Gly-tRNA(Gly) + 13 His-tRNA(His) + 33 Ile-tRNA(Ile) + 66 Leu-tRNA(Leu) + 25 Lys-tRNA(Lys) + 12 Met-tRNA(Met) + 28 Phe-tRNA(Phe) + 25 Pro-tRNA(Pro) + 43 Ser-tRNA(Ser) + 30 Thr-tRNA(Thr) + 10 Trp-tRNA(Trp) + 22 Tyr-tRNA(Tyr) + 40 Val-tRNA(Val) => 2142 H+ + 2142 phosphate + 1071 ADP + 1071 GDP + 25 tRNA(Ala) + 11 tRNA(Arg) + 35 tRNA(Asn) + 33 tRNA(Asp) + 4 tRNA(Cys) + 24 tRNA(Gln) + 34 tRNA(Glu) + 22 tRNA(Gly) + 13 tRNA(His) + 33 tRNA(Ile) + 66 tRNA(Leu) + 25 tRNA(Lys) + 12 tRNA(Met) + 28 tRNA(Phe) + 25 tRNA(Pro) + 43 tRNA(Ser) + 30 tRNA(Thr) + 10 tRNA(Trp) + 22 tRNA(Tyr) + 40 tRNA(Val) + YDR434W_peptide  (cytoplasm)

19999. r_YDR472W_peptide_translation
   1138 H2O + 569 ATP + 569 GTP + 17 Ala-tRNA(Ala) + 17 Arg-tRNA(Arg) + 13 Asn-tRNA(Asn) + 12 Asp-tRNA(Asp) + 4 Cys-tRNA(Cys) + 17 Gln-tRNA(Gln) + 16 Glu-tRNA(Glu) + 17 Gly-tRNA(Gly) + 6 His-tRNA(His) + 17 Ile-tRNA(Ile) + 27 Leu-tRNA(Leu) + 11 Lys-tRNA(Lys) + 8 Met-tRNA(Met) + 17 Phe-tRNA(Phe) + 11 Pro-tRNA(Pro) + 37 Ser-tRNA(Ser) + 16 Thr-tRNA(Thr) + Trp-tRNA(Trp) + 10 Tyr-tRNA(Tyr) + 10 Val-tRNA(Val) => 1138 H+ + 1138 phosphate + 569 ADP + 569 GDP + 17 tRNA(Ala) + 17 tRNA(Arg) + 13 tRNA(Asn) + 12 tRNA(Asp) + 4 tRNA(Cys) + 17 tRNA(Gln) + 16 tRNA(Glu) + 17 tRNA(Gly) + 6 tRNA(His) + 17 tRNA(Ile) + 27 tRNA(Leu) + 11 tRNA(Lys) + 8 tRNA(Met) + 17 tRNA(Phe) + 11 tRNA(Pro) + 37 tRNA(Ser) + 16 tRNA(Thr) + tRNA(Trp) + 10 tRNA(Tyr) + 10 tRNA(Val) + YDR472W_peptide  (cytoplasm)

20000. r_YEL002C_peptide_translation
   1726 H2O + 863 ATP + 863 GTP + 16 Ala-tRNA(Ala) + 17 Arg-tRNA(Arg) + 27 Asn-tRNA(Asn) + 23 Asp-tRNA(Asp) + 4 Cys-tRNA(Cys) + 15 Gln-tRNA(Gln) + 30 Glu-tRNA(Glu) + 22 Gly-tRNA(Gly) + 8 His-tRNA(His) + 27 Ile-tRNA(Ile) + 38 Leu-tRNA(Leu) + 28 Lys-tRNA(Lys) + 3 Met-tRNA(Met) + 28 Phe-tRNA(Phe) + 16 Pro-tRNA(Pro) + 41 Ser-tRNA(Ser) + 27 Thr-tRNA(Thr) + 9 Trp-tRNA(Trp) + 20 Tyr-tRNA(Tyr) + 32 Val-tRNA(Val) => 1726 H+ + 1726 phosphate + 863 ADP + 863 GDP + 16 tRNA(Ala) + 17 tRNA(Arg) + 27 tRNA(Asn) + 23 tRNA(Asp) + 4 tRNA(Cys) + 15 tRNA(Gln) + 30 tRNA(Glu) + 22 tRNA(Gly) + 8 tRNA(His) + 27 tRNA(Ile) + 38 tRNA(Leu) + 28 tRNA(Lys) + 3 tRNA(Met) + 28 tRNA(Phe) + 16 tRNA(Pro) + 41 tRNA(Ser) + 27 tRNA(Thr) + 9 tRNA(Trp) + 20 tRNA(Tyr) + 32 tRNA(Val) + YEL002C_peptide  (cytoplasm)

20001. r_YEL022W_peptide_translation
   5842 H2O + 2921 ATP + 2921 GTP + 60 Ala-tRNA(Ala) + 46 Arg-tRNA(Arg) + 99 Asn-tRNA(Asn) + 95 Asp-tRNA(Asp) + 17 Cys-tRNA(Cys) + 51 Gln-tRNA(Gln) + 116 Glu-tRNA(Glu) + 53 Gly-tRNA(Gly) + 24 His-tRNA(His) + 139 Ile-tRNA(Ile) + 176 Leu-tRNA(Leu) + 110 Lys-tRNA(Lys) + 23 Met-tRNA(Met) + 78 Phe-tRNA(Phe) + 43 Pro-tRNA(Pro) + 138 Ser-tRNA(Ser) + 91 Thr-tRNA(Thr) + 8 Trp-tRNA(Trp) + 34 Tyr-tRNA(Tyr) + 59 Val-tRNA(Val) => 5842 H+ + 5842 phosphate + 2921 ADP + 2921 GDP + 60 tRNA(Ala) + 46 tRNA(Arg) + 99 tRNA(Asn) + 95 tRNA(Asp) + 17 tRNA(Cys) + 51 tRNA(Gln) + 116 tRNA(Glu) + 53 tRNA(Gly) + 24 tRNA(His) + 139 tRNA(Ile) + 176 tRNA(Leu) + 110 tRNA(Lys) + 23 tRNA(Met) + 78 tRNA(Phe) + 43 tRNA(Pro) + 138 tRNA(Ser) + 91 tRNA(Thr) + 8 tRNA(Trp) + 34 tRNA(Tyr) + 59 tRNA(Val) + YEL022W_peptide  (cytoplasm)

20002. r_YEL036C_peptide_translation
   2006 H2O + 1003 ATP + 1003 GTP + 18 Ala-tRNA(Ala) + 25 Arg-tRNA(Arg) + 31 Asn-tRNA(Asn) + 41 Asp-tRNA(Asp) + Cys-tRNA(Cys) + 38 Gln-tRNA(Gln) + 33 Glu-tRNA(Glu) + 30 Gly-tRNA(Gly) + 14 His-tRNA(His) + 24 Ile-tRNA(Ile) + 42 Leu-tRNA(Leu) + 28 Lys-tRNA(Lys) + 14 Met-tRNA(Met) + 27 Phe-tRNA(Phe) + 27 Pro-tRNA(Pro) + 33 Ser-tRNA(Ser) + 18 Thr-tRNA(Thr) + 13 Trp-tRNA(Trp) + 16 Tyr-tRNA(Tyr) + 28 Val-tRNA(Val) => 2006 H+ + 2006 phosphate + 1003 ADP + 1003 GDP + 18 tRNA(Ala) + 25 tRNA(Arg) + 31 tRNA(Asn) + 41 tRNA(Asp) + tRNA(Cys) + 38 tRNA(Gln) + 33 tRNA(Glu) + 30 tRNA(Gly) + 14 tRNA(His) + 24 tRNA(Ile) + 42 tRNA(Leu) + 28 tRNA(Lys) + 14 tRNA(Met) + 27 tRNA(Phe) + 27 tRNA(Pro) + 33 tRNA(Ser) + 18 tRNA(Thr) + 13 tRNA(Trp) + 16 tRNA(Tyr) + 28 tRNA(Val) + YEL036C_peptide  (cytoplasm)

20003. r_YEL037C_peptide_translation
   1598 H2O + 799 ATP + 799 GTP + 48 Ala-tRNA(Ala) + 14 Arg-tRNA(Arg) + 14 Asn-tRNA(Asn) + 22 Asp-tRNA(Asp) + 4 Cys-tRNA(Cys) + 25 Gln-tRNA(Gln) + 46 Glu-tRNA(Glu) + 30 Gly-tRNA(Gly) + 2 His-tRNA(His) + 15 Ile-tRNA(Ile) + 29 Leu-tRNA(Leu) + 15 Lys-tRNA(Lys) + 11 Met-tRNA(Met) + 11 Phe-tRNA(Phe) + 24 Pro-tRNA(Pro) + 29 Ser-tRNA(Ser) + 30 Thr-tRNA(Thr) + 6 Tyr-tRNA(Tyr) + 24 Val-tRNA(Val) => 1598 H+ + 1598 phosphate + 799 ADP + 799 GDP + 48 tRNA(Ala) + 14 tRNA(Arg) + 14 tRNA(Asn) + 22 tRNA(Asp) + 4 tRNA(Cys) + 25 tRNA(Gln) + 46 tRNA(Glu) + 30 tRNA(Gly) + 2 tRNA(His) + 15 tRNA(Ile) + 29 tRNA(Leu) + 15 tRNA(Lys) + 11 tRNA(Met) + 11 tRNA(Phe) + 24 tRNA(Pro) + 29 tRNA(Ser) + 30 tRNA(Thr) + 6 tRNA(Tyr) + 24 tRNA(Val) + YEL037C_peptide  (cytoplasm)

20004. r_YER001W_peptide_translation
   3054 H2O + 1527 ATP + 1527 GTP + 43 Ala-tRNA(Ala) + 36 Arg-tRNA(Arg) + 46 Asn-tRNA(Asn) + 52 Asp-tRNA(Asp) + 10 Cys-tRNA(Cys) + 25 Gln-tRNA(Gln) + 52 Glu-tRNA(Glu) + 34 Gly-tRNA(Gly) + 24 His-tRNA(His) + 42 Ile-tRNA(Ile) + 66 Leu-tRNA(Leu) + 65 Lys-tRNA(Lys) + 12 Met-tRNA(Met) + 47 Phe-tRNA(Phe) + 30 Pro-tRNA(Pro) + 46 Ser-tRNA(Ser) + 47 Thr-tRNA(Thr) + 13 Trp-tRNA(Trp) + 34 Tyr-tRNA(Tyr) + 39 Val-tRNA(Val) => 3054 H+ + 3054 phosphate + 1527 ADP + 1527 GDP + 43 tRNA(Ala) + 36 tRNA(Arg) + 46 tRNA(Asn) + 52 tRNA(Asp) + 10 tRNA(Cys) + 25 tRNA(Gln) + 52 tRNA(Glu) + 34 tRNA(Gly) + 24 tRNA(His) + 42 tRNA(Ile) + 66 tRNA(Leu) + 65 tRNA(Lys) + 12 tRNA(Met) + 47 tRNA(Phe) + 30 tRNA(Pro) + 46 tRNA(Ser) + 47 tRNA(Thr) + 13 tRNA(Trp) + 34 tRNA(Tyr) + 39 tRNA(Val) + YER001W_peptide  (cytoplasm)

20005. r_YER008C_peptide_translation
   5350 H2O + 2675 ATP + 2675 GTP + 57 Ala-tRNA(Ala) + 73 Arg-tRNA(Arg) + 102 Asn-tRNA(Asn) + 60 Asp-tRNA(Asp) + 9 Cys-tRNA(Cys) + 69 Gln-tRNA(Gln) + 150 Glu-tRNA(Glu) + 36 Gly-tRNA(Gly) + 28 His-tRNA(His) + 86 Ile-tRNA(Ile) + 132 Leu-tRNA(Leu) + 94 Lys-tRNA(Lys) + 29 Met-tRNA(Met) + 49 Phe-tRNA(Phe) + 46 Pro-tRNA(Pro) + 124 Ser-tRNA(Ser) + 75 Thr-tRNA(Thr) + 13 Trp-tRNA(Trp) + 37 Tyr-tRNA(Tyr) + 68 Val-tRNA(Val) => 5350 H+ + 5350 phosphate + 2675 ADP + 2675 GDP + 57 tRNA(Ala) + 73 tRNA(Arg) + 102 tRNA(Asn) + 60 tRNA(Asp) + 9 tRNA(Cys) + 69 tRNA(Gln) + 150 tRNA(Glu) + 36 tRNA(Gly) + 28 tRNA(His) + 86 tRNA(Ile) + 132 tRNA(Leu) + 94 tRNA(Lys) + 29 tRNA(Met) + 49 tRNA(Phe) + 46 tRNA(Pro) + 124 tRNA(Ser) + 75 tRNA(Thr) + 13 tRNA(Trp) + 37 tRNA(Tyr) + 68 tRNA(Val) + YER008C_peptide  (cytoplasm)

20006. r_YER019C_A_peptide_translation
   358 H2O + 179 ATP + 179 GTP + 7 Ala-tRNA(Ala) + 5 Arg-tRNA(Arg) + Asn-tRNA(Asn) + 2 Asp-tRNA(Asp) + 7 Gln-tRNA(Gln) + 2 Glu-tRNA(Glu) + 7 Gly-tRNA(Gly) + 2 His-tRNA(His) + 7 Ile-tRNA(Ile) + 9 Leu-tRNA(Leu) + 6 Lys-tRNA(Lys) + 2 Met-tRNA(Met) + 5 Phe-tRNA(Phe) + 3 Pro-tRNA(Pro) + 10 Ser-tRNA(Ser) + 6 Thr-tRNA(Thr) + 2 Tyr-tRNA(Tyr) + 6 Val-tRNA(Val) => 358 H+ + 358 phosphate + 179 ADP + 179 GDP + 7 tRNA(Ala) + 5 tRNA(Arg) + tRNA(Asn) + 2 tRNA(Asp) + 7 tRNA(Gln) + 2 tRNA(Glu) + 7 tRNA(Gly) + 2 tRNA(His) + 7 tRNA(Ile) + 9 tRNA(Leu) + 6 tRNA(Lys) + 2 tRNA(Met) + 5 tRNA(Phe) + 3 tRNA(Pro) + 10 tRNA(Ser) + 6 tRNA(Thr) + 2 tRNA(Tyr) + 6 tRNA(Val) + YER019C_A_peptide  (cytoplasm)

20007. r_YER083C_peptide_translation
   1146 H2O + 573 ATP + 573 GTP + 26 Ala-tRNA(Ala) + 10 Arg-tRNA(Arg) + 14 Asn-tRNA(Asn) + 11 Asp-tRNA(Asp) + 13 Gln-tRNA(Gln) + 10 Glu-tRNA(Glu) + 12 Gly-tRNA(Gly) + 4 His-tRNA(His) + 14 Ile-tRNA(Ile) + 43 Leu-tRNA(Leu) + 18 Lys-tRNA(Lys) + 6 Met-tRNA(Met) + 11 Phe-tRNA(Phe) + 19 Pro-tRNA(Pro) + 29 Ser-tRNA(Ser) + 19 Thr-tRNA(Thr) + 5 Trp-tRNA(Trp) + 9 Tyr-tRNA(Tyr) + 13 Val-tRNA(Val) => 1146 H+ + 1146 phosphate + 573 ADP + 573 GDP + 26 tRNA(Ala) + 10 tRNA(Arg) + 14 tRNA(Asn) + 11 tRNA(Asp) + 13 tRNA(Gln) + 10 tRNA(Glu) + 12 tRNA(Gly) + 4 tRNA(His) + 14 tRNA(Ile) + 43 tRNA(Leu) + 18 tRNA(Lys) + 6 tRNA(Met) + 11 tRNA(Phe) + 19 tRNA(Pro) + 29 tRNA(Ser) + 19 tRNA(Thr) + 5 tRNA(Trp) + 9 tRNA(Tyr) + 13 tRNA(Val) + YER083C_peptide  (cytoplasm)

20008. r_YER087C_B_peptide_translation
   334 H2O + 167 ATP + 167 GTP + 7 Ala-tRNA(Ala) + 3 Arg-tRNA(Arg) + 4 Asn-tRNA(Asn) + 2 Asp-tRNA(Asp) + 4 Gln-tRNA(Gln) + Glu-tRNA(Glu) + 6 Gly-tRNA(Gly) + His-tRNA(His) + 4 Ile-tRNA(Ile) + 8 Leu-tRNA(Leu) + 8 Lys-tRNA(Lys) + 2 Met-tRNA(Met) + 4 Phe-tRNA(Phe) + 5 Pro-tRNA(Pro) + 10 Ser-tRNA(Ser) + 4 Thr-tRNA(Thr) + Tyr-tRNA(Tyr) + 9 Val-tRNA(Val) => 334 H+ + 334 phosphate + 167 ADP + 167 GDP + 7 tRNA(Ala) + 3 tRNA(Arg) + 4 tRNA(Asn) + 2 tRNA(Asp) + 4 tRNA(Gln) + tRNA(Glu) + 6 tRNA(Gly) + tRNA(His) + 4 tRNA(Ile) + 8 tRNA(Leu) + 8 tRNA(Lys) + 2 tRNA(Met) + 4 tRNA(Phe) + 5 tRNA(Pro) + 10 tRNA(Ser) + 4 tRNA(Thr) + tRNA(Tyr) + 9 tRNA(Val) + YER087C_B_peptide  (cytoplasm)

20009. r_YER100W_peptide_translation
   1006 H2O + 503 ATP + 503 GTP + 14 Ala-tRNA(Ala) + 11 Arg-tRNA(Arg) + 15 Asn-tRNA(Asn) + 15 Asp-tRNA(Asp) + Cys-tRNA(Cys) + 7 Gln-tRNA(Gln) + 19 Glu-tRNA(Glu) + 13 Gly-tRNA(Gly) + 5 His-tRNA(His) + 16 Ile-tRNA(Ile) + 20 Leu-tRNA(Leu) + 19 Lys-tRNA(Lys) + 8 Met-tRNA(Met) + 10 Phe-tRNA(Phe) + 18 Pro-tRNA(Pro) + 17 Ser-tRNA(Ser) + 21 Thr-tRNA(Thr) + 3 Trp-tRNA(Trp) + 10 Tyr-tRNA(Tyr) + 9 Val-tRNA(Val) => 1006 H+ + 1006 phosphate + 503 ADP + 503 GDP + 14 tRNA(Ala) + 11 tRNA(Arg) + 15 tRNA(Asn) + 15 tRNA(Asp) + tRNA(Cys) + 7 tRNA(Gln) + 19 tRNA(Glu) + 13 tRNA(Gly) + 5 tRNA(His) + 16 tRNA(Ile) + 20 tRNA(Leu) + 19 tRNA(Lys) + 8 tRNA(Met) + 10 tRNA(Phe) + 18 tRNA(Pro) + 17 tRNA(Ser) + 21 tRNA(Thr) + 3 tRNA(Trp) + 10 tRNA(Tyr) + 9 tRNA(Val) + YER100W_peptide  (cytoplasm)

20010. r_YFL005W_peptide_translation
   866 H2O + 433 ATP + 433 GTP + 11 Ala-tRNA(Ala) + 7 Arg-tRNA(Arg) + 16 Asn-tRNA(Asn) + 14 Asp-tRNA(Asp) + 3 Cys-tRNA(Cys) + 6 Gln-tRNA(Gln) + 12 Glu-tRNA(Glu) + 20 Gly-tRNA(Gly) + His-tRNA(His) + 19 Ile-tRNA(Ile) + 16 Leu-tRNA(Leu) + 19 Lys-tRNA(Lys) + 5 Met-tRNA(Met) + 10 Phe-tRNA(Phe) + 2 Pro-tRNA(Pro) + 19 Ser-tRNA(Ser) + 15 Thr-tRNA(Thr) + 2 Trp-tRNA(Trp) + 4 Tyr-tRNA(Tyr) + 15 Val-tRNA(Val) => 866 H+ + 866 phosphate + 433 ADP + 433 GDP + 11 tRNA(Ala) + 7 tRNA(Arg) + 16 tRNA(Asn) + 14 tRNA(Asp) + 3 tRNA(Cys) + 6 tRNA(Gln) + 12 tRNA(Glu) + 20 tRNA(Gly) + tRNA(His) + 19 tRNA(Ile) + 16 tRNA(Leu) + 19 tRNA(Lys) + 5 tRNA(Met) + 10 tRNA(Phe) + 2 tRNA(Pro) + 19 tRNA(Ser) + 15 tRNA(Thr) + 2 tRNA(Trp) + 4 tRNA(Tyr) + 15 tRNA(Val) + YFL005W_peptide  (cytoplasm)

20011. r_YFL025C_peptide_translation
   4122 H2O + 2061 ATP + 2061 GTP + 52 Ala-tRNA(Ala) + 38 Arg-tRNA(Arg) + 66 Asn-tRNA(Asn) + 47 Asp-tRNA(Asp) + 9 Cys-tRNA(Cys) + 32 Gln-tRNA(Gln) + 51 Glu-tRNA(Glu) + 41 Gly-tRNA(Gly) + 24 His-tRNA(His) + 87 Ile-tRNA(Ile) + 135 Leu-tRNA(Leu) + 51 Lys-tRNA(Lys) + 26 Met-tRNA(Met) + 67 Phe-tRNA(Phe) + 46 Pro-tRNA(Pro) + 90 Ser-tRNA(Ser) + 53 Thr-tRNA(Thr) + 15 Trp-tRNA(Trp) + 43 Tyr-tRNA(Tyr) + 57 Val-tRNA(Val) => 4122 H+ + 4122 phosphate + 2061 ADP + 2061 GDP + 52 tRNA(Ala) + 38 tRNA(Arg) + 66 tRNA(Asn) + 47 tRNA(Asp) + 9 tRNA(Cys) + 32 tRNA(Gln) + 51 tRNA(Glu) + 41 tRNA(Gly) + 24 tRNA(His) + 87 tRNA(Ile) + 135 tRNA(Leu) + 51 tRNA(Lys) + 26 tRNA(Met) + 67 tRNA(Phe) + 46 tRNA(Pro) + 90 tRNA(Ser) + 53 tRNA(Thr) + 15 tRNA(Trp) + 43 tRNA(Tyr) + 57 tRNA(Val) + YFL025C_peptide  (cytoplasm)

20012. r_YFL038C_peptide_translation
   830 H2O + 415 ATP + 415 GTP + 8 Ala-tRNA(Ala) + 7 Arg-tRNA(Arg) + 12 Asn-tRNA(Asn) + 17 Asp-tRNA(Asp) + 4 Cys-tRNA(Cys) + 9 Gln-tRNA(Gln) + 12 Glu-tRNA(Glu) + 15 Gly-tRNA(Gly) + His-tRNA(His) + 11 Ile-tRNA(Ile) + 20 Leu-tRNA(Leu) + 18 Lys-tRNA(Lys) + 6 Met-tRNA(Met) + 8 Phe-tRNA(Phe) + Pro-tRNA(Pro) + 15 Ser-tRNA(Ser) + 18 Thr-tRNA(Thr) + 2 Trp-tRNA(Trp) + 9 Tyr-tRNA(Tyr) + 14 Val-tRNA(Val) => 830 H+ + 830 phosphate + 415 ADP + 415 GDP + 8 tRNA(Ala) + 7 tRNA(Arg) + 12 tRNA(Asn) + 17 tRNA(Asp) + 4 tRNA(Cys) + 9 tRNA(Gln) + 12 tRNA(Glu) + 15 tRNA(Gly) + tRNA(His) + 11 tRNA(Ile) + 20 tRNA(Leu) + 18 tRNA(Lys) + 6 tRNA(Met) + 8 tRNA(Phe) + tRNA(Pro) + 15 tRNA(Ser) + 18 tRNA(Thr) + 2 tRNA(Trp) + 9 tRNA(Tyr) + 14 tRNA(Val) + YFL038C_peptide  (cytoplasm)

20013. r_YFR051C_peptide_translation
   2190 H2O + 1095 ATP + 1095 GTP + 45 Ala-tRNA(Ala) + 25 Arg-tRNA(Arg) + 26 Asn-tRNA(Asn) + 35 Asp-tRNA(Asp) + Cys-tRNA(Cys) + 25 Gln-tRNA(Gln) + 42 Glu-tRNA(Glu) + 24 Gly-tRNA(Gly) + 14 His-tRNA(His) + 39 Ile-tRNA(Ile) + 41 Leu-tRNA(Leu) + 28 Lys-tRNA(Lys) + 13 Met-tRNA(Met) + 23 Phe-tRNA(Phe) + 24 Pro-tRNA(Pro) + 64 Ser-tRNA(Ser) + 29 Thr-tRNA(Thr) + 2 Trp-tRNA(Trp) + 16 Tyr-tRNA(Tyr) + 31 Val-tRNA(Val) => 2190 H+ + 2190 phosphate + 1095 ADP + 1095 GDP + 45 tRNA(Ala) + 25 tRNA(Arg) + 26 tRNA(Asn) + 35 tRNA(Asp) + tRNA(Cys) + 25 tRNA(Gln) + 42 tRNA(Glu) + 24 tRNA(Gly) + 14 tRNA(His) + 39 tRNA(Ile) + 41 tRNA(Leu) + 28 tRNA(Lys) + 13 tRNA(Met) + 23 tRNA(Phe) + 24 tRNA(Pro) + 64 tRNA(Ser) + 29 tRNA(Thr) + 2 tRNA(Trp) + 16 tRNA(Tyr) + 31 tRNA(Val) + YFR051C_peptide  (cytoplasm)

20014. r_YGL020C_peptide_translation
   946 H2O + 473 ATP + 473 GTP + 19 Ala-tRNA(Ala) + 4 Arg-tRNA(Arg) + 12 Asn-tRNA(Asn) + 10 Asp-tRNA(Asp) + 9 Gln-tRNA(Gln) + 14 Glu-tRNA(Glu) + 8 Gly-tRNA(Gly) + 7 His-tRNA(His) + 14 Ile-tRNA(Ile) + 25 Leu-tRNA(Leu) + 25 Lys-tRNA(Lys) + 7 Met-tRNA(Met) + 15 Phe-tRNA(Phe) + 7 Pro-tRNA(Pro) + 17 Ser-tRNA(Ser) + 11 Thr-tRNA(Thr) + 8 Trp-tRNA(Trp) + 7 Tyr-tRNA(Tyr) + 17 Val-tRNA(Val) => 946 H+ + 946 phosphate + 473 ADP + 473 GDP + 19 tRNA(Ala) + 4 tRNA(Arg) + 12 tRNA(Asn) + 10 tRNA(Asp) + 9 tRNA(Gln) + 14 tRNA(Glu) + 8 tRNA(Gly) + 7 tRNA(His) + 14 tRNA(Ile) + 25 tRNA(Leu) + 25 tRNA(Lys) + 7 tRNA(Met) + 15 tRNA(Phe) + 7 tRNA(Pro) + 17 tRNA(Ser) + 11 tRNA(Thr) + 8 tRNA(Trp) + 7 tRNA(Tyr) + 17 tRNA(Val) + YGL020C_peptide  (cytoplasm)

20015. r_YGL095C_peptide_translation
   2314 H2O + 1157 ATP + 1157 GTP + 19 Ala-tRNA(Ala) + 31 Arg-tRNA(Arg) + 37 Asn-tRNA(Asn) + 39 Asp-tRNA(Asp) + 5 Cys-tRNA(Cys) + 30 Gln-tRNA(Gln) + 45 Glu-tRNA(Glu) + 17 Gly-tRNA(Gly) + 11 His-tRNA(His) + 44 Ile-tRNA(Ile) + 63 Leu-tRNA(Leu) + 45 Lys-tRNA(Lys) + 12 Met-tRNA(Met) + 28 Phe-tRNA(Phe) + 16 Pro-tRNA(Pro) + 47 Ser-tRNA(Ser) + 31 Thr-tRNA(Thr) + 3 Trp-tRNA(Trp) + 19 Tyr-tRNA(Tyr) + 36 Val-tRNA(Val) => 2314 H+ + 2314 phosphate + 1157 ADP + 1157 GDP + 19 tRNA(Ala) + 31 tRNA(Arg) + 37 tRNA(Asn) + 39 tRNA(Asp) + 5 tRNA(Cys) + 30 tRNA(Gln) + 45 tRNA(Glu) + 17 tRNA(Gly) + 11 tRNA(His) + 44 tRNA(Ile) + 63 tRNA(Leu) + 45 tRNA(Lys) + 12 tRNA(Met) + 28 tRNA(Phe) + 16 tRNA(Pro) + 47 tRNA(Ser) + 31 tRNA(Thr) + 3 tRNA(Trp) + 19 tRNA(Tyr) + 36 tRNA(Val) + YGL095C_peptide  (cytoplasm)

20016. r_YGL137W_peptide_translation
   3562 H2O + 1781 ATP + 1781 GTP + 63 Ala-tRNA(Ala) + 30 Arg-tRNA(Arg) + 52 Asn-tRNA(Asn) + 61 Asp-tRNA(Asp) + 6 Cys-tRNA(Cys) + 28 Gln-tRNA(Gln) + 77 Glu-tRNA(Glu) + 63 Gly-tRNA(Gly) + 14 His-tRNA(His) + 41 Ile-tRNA(Ile) + 78 Leu-tRNA(Leu) + 51 Lys-tRNA(Lys) + 9 Met-tRNA(Met) + 43 Phe-tRNA(Phe) + 32 Pro-tRNA(Pro) + 66 Ser-tRNA(Ser) + 55 Thr-tRNA(Thr) + 20 Trp-tRNA(Trp) + 33 Tyr-tRNA(Tyr) + 68 Val-tRNA(Val) => 3562 H+ + 3562 phosphate + 1781 ADP + 1781 GDP + 63 tRNA(Ala) + 30 tRNA(Arg) + 52 tRNA(Asn) + 61 tRNA(Asp) + 6 tRNA(Cys) + 28 tRNA(Gln) + 77 tRNA(Glu) + 63 tRNA(Gly) + 14 tRNA(His) + 41 tRNA(Ile) + 78 tRNA(Leu) + 51 tRNA(Lys) + 9 tRNA(Met) + 43 tRNA(Phe) + 32 tRNA(Pro) + 66 tRNA(Ser) + 55 tRNA(Thr) + 20 tRNA(Trp) + 33 tRNA(Tyr) + 68 tRNA(Val) + YGL137W_peptide  (cytoplasm)

20017. r_YGL200C_peptide_translation
   818 H2O + 409 ATP + 409 GTP + 10 Ala-tRNA(Ala) + 13 Arg-tRNA(Arg) + 10 Asn-tRNA(Asn) + 12 Asp-tRNA(Asp) + 3 Cys-tRNA(Cys) + 7 Gln-tRNA(Gln) + 12 Glu-tRNA(Glu) + 10 Gly-tRNA(Gly) + 6 His-tRNA(His) + 12 Ile-tRNA(Ile) + 17 Leu-tRNA(Leu) + 9 Lys-tRNA(Lys) + 2 Met-tRNA(Met) + 17 Phe-tRNA(Phe) + 5 Pro-tRNA(Pro) + 18 Ser-tRNA(Ser) + 15 Thr-tRNA(Thr) + 2 Trp-tRNA(Trp) + 8 Tyr-tRNA(Tyr) + 16 Val-tRNA(Val) => 818 H+ + 818 phosphate + 409 ADP + 409 GDP + 10 tRNA(Ala) + 13 tRNA(Arg) + 10 tRNA(Asn) + 12 tRNA(Asp) + 3 tRNA(Cys) + 7 tRNA(Gln) + 12 tRNA(Glu) + 10 tRNA(Gly) + 6 tRNA(His) + 12 tRNA(Ile) + 17 tRNA(Leu) + 9 tRNA(Lys) + 2 tRNA(Met) + 17 tRNA(Phe) + 5 tRNA(Pro) + 18 tRNA(Ser) + 15 tRNA(Thr) + 2 tRNA(Trp) + 8 tRNA(Tyr) + 16 tRNA(Val) + YGL200C_peptide  (cytoplasm)

20018. r_YGL206C_peptide_translation
   6618 H2O + 3309 ATP + 3309 GTP + 127 Ala-tRNA(Ala) + 52 Arg-tRNA(Arg) + 101 Asn-tRNA(Asn) + 100 Asp-tRNA(Asp) + 14 Cys-tRNA(Cys) + 74 Gln-tRNA(Gln) + 127 Glu-tRNA(Glu) + 67 Gly-tRNA(Gly) + 30 His-tRNA(His) + 128 Ile-tRNA(Ile) + 205 Leu-tRNA(Leu) + 118 Lys-tRNA(Lys) + 22 Met-tRNA(Met) + 67 Phe-tRNA(Phe) + 58 Pro-tRNA(Pro) + 101 Ser-tRNA(Ser) + 76 Thr-tRNA(Thr) + 14 Trp-tRNA(Trp) + 70 Tyr-tRNA(Tyr) + 103 Val-tRNA(Val) => 6618 H+ + 6618 phosphate + 3309 ADP + 3309 GDP + 127 tRNA(Ala) + 52 tRNA(Arg) + 101 tRNA(Asn) + 100 tRNA(Asp) + 14 tRNA(Cys) + 74 tRNA(Gln) + 127 tRNA(Glu) + 67 tRNA(Gly) + 30 tRNA(His) + 128 tRNA(Ile) + 205 tRNA(Leu) + 118 tRNA(Lys) + 22 tRNA(Met) + 67 tRNA(Phe) + 58 tRNA(Pro) + 101 tRNA(Ser) + 76 tRNA(Thr) + 14 tRNA(Trp) + 70 tRNA(Tyr) + 103 tRNA(Val) + YGL206C_peptide  (cytoplasm)

20019. r_YGL226C_A_peptide_translation
   350 H2O + 175 ATP + 175 GTP + 6 Ala-tRNA(Ala) + Asn-tRNA(Asn) + Asp-tRNA(Asp) + Cys-tRNA(Cys) + 3 Gln-tRNA(Gln) + 2 Glu-tRNA(Glu) + 5 Gly-tRNA(Gly) + 2 His-tRNA(His) + 6 Ile-tRNA(Ile) + 10 Leu-tRNA(Leu) + 6 Lys-tRNA(Lys) + 2 Met-tRNA(Met) + 10 Phe-tRNA(Phe) + 2 Pro-tRNA(Pro) + 12 Ser-tRNA(Ser) + 6 Thr-tRNA(Thr) + 5 Tyr-tRNA(Tyr) + 7 Val-tRNA(Val) => 350 H+ + 350 phosphate + 175 ADP + 175 GDP + 6 tRNA(Ala) + tRNA(Asn) + tRNA(Asp) + tRNA(Cys) + 3 tRNA(Gln) + 2 tRNA(Glu) + 5 tRNA(Gly) + 2 tRNA(His) + 6 tRNA(Ile) + 10 tRNA(Leu) + 6 tRNA(Lys) + 2 tRNA(Met) + 10 tRNA(Phe) + 2 tRNA(Pro) + 12 tRNA(Ser) + 6 tRNA(Thr) + 5 tRNA(Tyr) + 7 tRNA(Val) + YGL226C_A_peptide  (cytoplasm)

20020. r_YGL233W_peptide_translation
   3646 H2O + 1823 ATP + 1823 GTP + 35 Ala-tRNA(Ala) + 30 Arg-tRNA(Arg) + 62 Asn-tRNA(Asn) + 62 Asp-tRNA(Asp) + 7 Cys-tRNA(Cys) + 40 Gln-tRNA(Gln) + 72 Glu-tRNA(Glu) + 23 Gly-tRNA(Gly) + 10 His-tRNA(His) + 77 Ile-tRNA(Ile) + 117 Leu-tRNA(Leu) + 63 Lys-tRNA(Lys) + 25 Met-tRNA(Met) + 57 Phe-tRNA(Phe) + 33 Pro-tRNA(Pro) + 78 Ser-tRNA(Ser) + 52 Thr-tRNA(Thr) + 7 Trp-tRNA(Trp) + 26 Tyr-tRNA(Tyr) + 35 Val-tRNA(Val) => 3646 H+ + 3646 phosphate + 1823 ADP + 1823 GDP + 35 tRNA(Ala) + 30 tRNA(Arg) + 62 tRNA(Asn) + 62 tRNA(Asp) + 7 tRNA(Cys) + 40 tRNA(Gln) + 72 tRNA(Glu) + 23 tRNA(Gly) + 10 tRNA(His) + 77 tRNA(Ile) + 117 tRNA(Leu) + 63 tRNA(Lys) + 25 tRNA(Met) + 57 tRNA(Phe) + 33 tRNA(Pro) + 78 tRNA(Ser) + 52 tRNA(Thr) + 7 tRNA(Trp) + 26 tRNA(Tyr) + 35 tRNA(Val) + YGL233W_peptide  (cytoplasm)

20021. r_YGR048W_peptide_translation
   1450 H2O + 725 ATP + 725 GTP + 17 Ala-tRNA(Ala) + 11 Arg-tRNA(Arg) + 15 Asn-tRNA(Asn) + 23 Asp-tRNA(Asp) + 2 Cys-tRNA(Cys) + 17 Gln-tRNA(Gln) + 24 Glu-tRNA(Glu) + 30 Gly-tRNA(Gly) + 2 His-tRNA(His) + 22 Ile-tRNA(Ile) + 28 Leu-tRNA(Leu) + 34 Lys-tRNA(Lys) + 12 Met-tRNA(Met) + 23 Phe-tRNA(Phe) + 23 Pro-tRNA(Pro) + 36 Ser-tRNA(Ser) + 14 Thr-tRNA(Thr) + Trp-tRNA(Trp) + 7 Tyr-tRNA(Tyr) + 21 Val-tRNA(Val) => 1450 H+ + 1450 phosphate + 725 ADP + 725 GDP + 17 tRNA(Ala) + 11 tRNA(Arg) + 15 tRNA(Asn) + 23 tRNA(Asp) + 2 tRNA(Cys) + 17 tRNA(Gln) + 24 tRNA(Glu) + 30 tRNA(Gly) + 2 tRNA(His) + 22 tRNA(Ile) + 28 tRNA(Leu) + 34 tRNA(Lys) + 12 tRNA(Met) + 23 tRNA(Phe) + 23 tRNA(Pro) + 36 tRNA(Ser) + 14 tRNA(Thr) + tRNA(Trp) + 7 tRNA(Tyr) + 21 tRNA(Val) + YGR048W_peptide  (cytoplasm)

20022. r_YGR167W_peptide_translation
   938 H2O + 469 ATP + 469 GTP + 19 Ala-tRNA(Ala) + 10 Arg-tRNA(Arg) + 12 Asn-tRNA(Asn) + 36 Asp-tRNA(Asp) + 13 Gln-tRNA(Gln) + 28 Glu-tRNA(Glu) + 11 Gly-tRNA(Gly) + 2 His-tRNA(His) + 12 Ile-tRNA(Ile) + 15 Leu-tRNA(Leu) + 23 Lys-tRNA(Lys) + 2 Met-tRNA(Met) + 12 Phe-tRNA(Phe) + 6 Pro-tRNA(Pro) + 14 Ser-tRNA(Ser) + 9 Thr-tRNA(Thr) + 2 Trp-tRNA(Trp) + 2 Tyr-tRNA(Tyr) + 6 Val-tRNA(Val) => 938 H+ + 938 phosphate + 469 ADP + 469 GDP + 19 tRNA(Ala) + 10 tRNA(Arg) + 12 tRNA(Asn) + 36 tRNA(Asp) + 13 tRNA(Gln) + 28 tRNA(Glu) + 11 tRNA(Gly) + 2 tRNA(His) + 12 tRNA(Ile) + 15 tRNA(Leu) + 23 tRNA(Lys) + 2 tRNA(Met) + 12 tRNA(Phe) + 6 tRNA(Pro) + 14 tRNA(Ser) + 9 tRNA(Thr) + 2 tRNA(Trp) + 2 tRNA(Tyr) + 6 tRNA(Val) + YGR167W_peptide  (cytoplasm)

20023. r_YGR199W_peptide_translation
   3042 H2O + 1521 ATP + 1521 GTP + 32 Ala-tRNA(Ala) + 26 Arg-tRNA(Arg) + 35 Asn-tRNA(Asn) + 37 Asp-tRNA(Asp) + 13 Cys-tRNA(Cys) + 25 Gln-tRNA(Gln) + 34 Glu-tRNA(Glu) + 46 Gly-tRNA(Gly) + 26 His-tRNA(His) + 53 Ile-tRNA(Ile) + 78 Leu-tRNA(Leu) + 37 Lys-tRNA(Lys) + 22 Met-tRNA(Met) + 49 Phe-tRNA(Phe) + 30 Pro-tRNA(Pro) + 57 Ser-tRNA(Ser) + 48 Thr-tRNA(Thr) + 25 Trp-tRNA(Trp) + 43 Tyr-tRNA(Tyr) + 44 Val-tRNA(Val) => 3042 H+ + 3042 phosphate + 1521 ADP + 1521 GDP + 32 tRNA(Ala) + 26 tRNA(Arg) + 35 tRNA(Asn) + 37 tRNA(Asp) + 13 tRNA(Cys) + 25 tRNA(Gln) + 34 tRNA(Glu) + 46 tRNA(Gly) + 26 tRNA(His) + 53 tRNA(Ile) + 78 tRNA(Leu) + 37 tRNA(Lys) + 22 tRNA(Met) + 49 tRNA(Phe) + 30 tRNA(Pro) + 57 tRNA(Ser) + 48 tRNA(Thr) + 25 tRNA(Trp) + 43 tRNA(Tyr) + 44 tRNA(Val) + YGR199W_peptide  (cytoplasm)

20024. r_YGR261C_peptide_translation
   3242 H2O + 1621 ATP + 1621 GTP + 48 Ala-tRNA(Ala) + 35 Arg-tRNA(Arg) + 44 Asn-tRNA(Asn) + 54 Asp-tRNA(Asp) + 12 Cys-tRNA(Cys) + 28 Gln-tRNA(Gln) + 52 Glu-tRNA(Glu) + 23 Gly-tRNA(Gly) + 15 His-tRNA(His) + 59 Ile-tRNA(Ile) + 89 Leu-tRNA(Leu) + 55 Lys-tRNA(Lys) + 18 Met-tRNA(Met) + 29 Phe-tRNA(Phe) + 29 Pro-tRNA(Pro) + 94 Ser-tRNA(Ser) + 40 Thr-tRNA(Thr) + 6 Trp-tRNA(Trp) + 34 Tyr-tRNA(Tyr) + 46 Val-tRNA(Val) => 3242 H+ + 3242 phosphate + 1621 ADP + 1621 GDP + 48 tRNA(Ala) + 35 tRNA(Arg) + 44 tRNA(Asn) + 54 tRNA(Asp) + 12 tRNA(Cys) + 28 tRNA(Gln) + 52 tRNA(Glu) + 23 tRNA(Gly) + 15 tRNA(His) + 59 tRNA(Ile) + 89 tRNA(Leu) + 55 tRNA(Lys) + 18 tRNA(Met) + 29 tRNA(Phe) + 29 tRNA(Pro) + 94 tRNA(Ser) + 40 tRNA(Thr) + 6 tRNA(Trp) + 34 tRNA(Tyr) + 46 tRNA(Val) + YGR261C_peptide  (cytoplasm)